Pathway: Propanoate metabolism - Salmonella enterica subsp. enterica serovar Typhi Ty21a
KEGG pathway sent00640
Organism: Salmonella enterica subsp. enterica serovar Typhi Ty21a (Prokaryotes > Bacteria > Enterobacteria > Salmonella)
Projected from a reference pathway through KEGG orthologs, so not all of it need apply to this organism.
Class: Metabolism > Carbohydrate metabolism

Reactions
  Propenoyl-CoA <=> 3-Hydroxypropionyl-CoA. 3-Hydroxypropionyl-CoA <=> Propenoyl-CoA + H2O (R03045, EC 4.2.1.17). Catalysed by 3-hydroxyacyl-CoA dehydrogenase / enoyl-CoA hydratase / 3-hydroxybutyryl-CoA epimerase: fadJ (TY21A_02420); 3-hydroxyacyl-CoA dehydrogenase / enoyl-CoA hydratase / 3-hydroxybutyryl-CoA epimerase / enoyl-CoA isomerase: fadB (TY21A_16800).
  Oxaloacetate + Propanoyl-CoA <=> 2-Methylcitrate. 2-Methylcitrate + CoA <=> Propanoyl-CoA + Oxaloacetate + H2O (R00931, EC 2.3.3.5). Catalysed by 2-methylcitrate synthase: TY21A_12670.
  2-Methylcitrate => (Z)-But-2-ene-1,2,3-tricarboxylate. 2-Methylcitrate <=> (Z)-But-2-ene-1,2,3-tricarboxylate + H2O (R04424, EC 4.2.1.79). Catalysed by 2-methylcitrate dehydratase: prpD (TY21A_12665).
  (Z)-But-2-ene-1,2,3-tricarboxylate <=> (2S,3R)-3-Hydroxybutane-1,2,3-tricarboxylate. (2S,3R)-3-Hydroxybutane-1,2,3-tricarboxylate <=> (Z)-But-2-ene-1,2,3-tricarboxylate + H2O (R04425, EC 4.2.1.99). Catalysed by aconitate hydratase 2 / 2-methylisocitrate dehydratase: TY21A_00845.
  (2S,3R)-3-Hydroxybutane-1,2,3-tricarboxylate <=> Succinate. (2S,3R)-3-Hydroxybutane-1,2,3-tricarboxylate <=> Pyruvate + Succinate (R00409, EC 4.1.3.30). Catalysed by methylisocitrate lyase: prpB (TY21A_12675).
  Propanoyl-CoA <=> Propionyladenylate. Propionyladenylate + CoA <=> AMP + Propanoyl-CoA (R00926, EC 6.2.1.1, 6.2.1.17). Catalysed by acetyl-CoA synthetase: TY21A_21255; propionyl-CoA synthetase: prpE (TY21A_12660).
  Propionyladenylate <=> Propanoate. ATP + Propanoate <=> Diphosphate + Propionyladenylate (R01354, EC 6.2.1.1, 6.2.1.17). Catalysed by acetyl-CoA synthetase: TY21A_21255; propionyl-CoA synthetase: prpE.
  Propanoyl phosphate <=> Propanoyl-CoA. Propanoyl-CoA + Orthophosphate <=> Propanoyl phosphate + CoA (R00921, EC 2.3.1.222, 2.3.1.8). Catalysed by phosphate acetyltransferase: TY21A_02680; phosphate propanoyltransferase: TY21A_04200.
  2-Oxobutanoate <=> Propanoyl-CoA. 2-Oxobutanoate + CoA <=> Propanoyl-CoA + Formate (R06987, EC 2.3.1.54). Catalysed by formate C-acetyltransferase: TY21A_16020, TY21A_09985.
  Enzyme N6-(dihydrolipoyl)lysine => Enzyme N6-(lipoyl)lysine. Enzyme N6-(dihydrolipoyl)lysine + NAD+ <=> Enzyme N6-(lipoyl)lysine + NADH + H+ (R07618, EC 1.8.1.4). Catalysed by dihydrolipoyl dehydrogenase: TY21A_00825.
  Propanoate <=> Propanoyl phosphate. ATP + Propanoate <=> ADP + Propanoyl phosphate (R01353, EC 2.7.2.1, 2.7.2.15). Catalysed by acetate kinase: TY21A_02685; propionate kinase: TY21A_16025; propionate kinase: TY21A_04150.
  Propenoyl-CoA => Propanoyl-CoA. Propanoyl-CoA + NADP+ <=> Propenoyl-CoA + NADPH + H+ (R00919, EC 1.3.1.-). Catalysed by acrylyl-CoA reductase (NADPH): TY21A_16695.
  beta-Alanine <=> 3-Oxopropanoate. beta-Alanine + 2-Oxoglutarate <=> 3-Oxopropanoate + L-Glutamate (R00908, EC 2.6.1.19). Catalysed by 4-aminobutyrate aminotransferase / (S)-3-amino-2-methylpropionate transaminase / 5-aminovalerate transaminase: TY21A_13610.
  Acetyl-CoA => Malonyl-CoA. ATP + Acetyl-CoA + HCO3- <=> ADP + Orthophosphate + Malonyl-CoA (R00742, EC 6.4.1.2). Catalysed by acetyl-CoA carboxylase, biotin carboxylase subunit: TY21A_16715; acetyl-CoA carboxylase carboxyl transferase subunit alpha: TY21A_01195; acetyl-CoA carboxylase carboxyl transferase subunit beta: TY21A_02535; acetyl-CoA carboxylase biotin carboxyl carrier protein: TY21A_16710.
  Succinate <=> Succinyl-CoA. ATP + Succinate + CoA <=> ADP + Orthophosphate + Succinyl-CoA (R00405, EC 6.2.1.5). Catalysed by succinyl-CoA synthetase alpha subunit: TY21A_10855; succinyl-CoA synthetase beta subunit: sucC (TY21A_10860).
  Glycerone phosphate => Methylglyoxal. Glycerone phosphate <=> Methylglyoxal + Orthophosphate (R01016, EC 4.2.3.3). Catalysed by methylglyoxal synthase: mgsA (TY21A_09400).
  Methylglyoxal => Hydroxyacetone. Methylglyoxal + NADPH + H+ <=> Hydroxyacetone + NADP+ (R02528, EC 1.1.1.-). Catalysed by NADP-dependent alcohol dehydrogenase: TY21A_15590.
  Hydroxyacetone => Propane-1,2-diol. Propane-1,2-diol + NAD+ <=> Hydroxyacetone + NADH + H+ (R10717, EC 1.1.1.6). Catalysed by glycerol dehydrogenase: gldA (TY21A_17710).
  Propane-1,2-diol <=> (S)-Lactaldehyde. Propane-1,2-diol + NAD+ <=> (S)-Lactaldehyde + NADH + H+ (R02257, EC 1.1.1.77). Catalysed by lactaldehyde reductase: TY21A_14575.
  (S)-Lactaldehyde <=> Methylglyoxal. (S)-Lactaldehyde + NAD+ <=> Methylglyoxal + NADH + H+ (R10715, EC 1.1.1.6). Catalysed by glycerol dehydrogenase: gldA.
  Propane-1,2-diol => Propanal. Propane-1,2-diol <=> Propanal + H2O (R02376, EC 4.2.1.28). Catalysed by propanediol dehydratase large subunit: TY21A_04235; propanediol dehydratase medium subunit: TY21A_04230; propanediol dehydratase small subunit: TY21A_04225.
  Propanal => Propane-1-ol. Propane-1-ol + NAD+ <=> Propanal + NADH + H+ (R02377, EC 1.1.1.202). Catalysed by 1-propanol dehydrogenase: TY21A_04175.
  Propanal => Propanoyl-CoA. Propanal + NAD+ + CoA <=> Propanoyl-CoA + NADH + H+ (R09097, EC 1.2.1.87). Catalysed by propionaldehyde dehydrogenase: TY21A_04180.

Modules complete in this genome
  Methylcitrate cycle (M00982)
